bin58.mdl (vicru93/Community-scale-metabolic-modelling-in-AD): D-Alanine metabolism
Organism: an organism or community that the file does not name
3 reactions and 8 genes.
The model file names no subsystems; reactions are grouped by the subsystem or pathway that their identifiers have in BiGG, VMH, KEGG or MetaCyc, so a group may be only a fragment of its pathway.

- L-Alanine <=> D-Alanine in the cytosol. alanine racemase (EC 5.1.1.1), encoded by (bin58.fa_assembly.RAST.CDS.1122 and bin58.fa_assembly.RAST.CDS.1122_mRNA and bin58.fa_assembly.RAST.CDS.735_mRNA and bin58.fa_assembly.RAST.CDS.735) or (bin58.fa_assembly.RAST.CDS.1675 and bin58.fa_assembly.RAST.CDS.1675_mRNA).
- ATP + 2 D-Alanine => ADP + Phosphate + H+ + Ala-Ala in the cytosol. D-AlanineD-Alanine ligase (ADP-forming) (EC 6.3.2.4), encoded by bin58.fa_assembly.RAST.CDS.1841 and bin58.fa_assembly.RAST.CDS.1841_mRNA.
- Pyruvate [extracellular space] + H+ [extracellular space] <=> Pyruvate [cytosol] + H+ [cytosol]. pyruvate reversible transport via proton symport, no gene assigned.

Genes: bin58.fa_assembly.RAST.CDS.1122, bin58.fa_assembly.RAST.CDS.1122_mRNA, bin58.fa_assembly.RAST.CDS.735_mRNA, bin58.fa_assembly.RAST.CDS.735, bin58.fa_assembly.RAST.CDS.1675, bin58.fa_assembly.RAST.CDS.1675_mRNA, bin58.fa_assembly.RAST.CDS.1841, bin58.fa_assembly.RAST.CDS.1841_mRNA